Pathway: Glyoxylate and dicarboxylate metabolism - Thermococcus sp. 5-4
KEGG pathway thh00630
Organism: Thermococcus sp. 5-4 (Prokaryotes > Archaea > Methanobacteriota > Thermococcus)
Projected from a reference pathway through KEGG orthologs, so not all of it need apply to this organism.
Class: Metabolism > Carbohydrate metabolism

Propanoyl-CoA metabolism, propanoyl-CoA => succinyl-CoA (module M00741, partly present)
Step 1: Propanoyl-CoA => (S)-Methylmalonyl-CoA. Reaction R01859. No gene is listed for this step.
Step 2: (S)-Methylmalonyl-CoA => (R)-Methylmalonyl-CoA. (R)-Methylmalonyl-CoA <=> (S)-Methylmalonyl-CoA (R02765, EC 5.1.99.1). Catalysed by methylmalonyl-CoA/ethylmalonyl-CoA epimerase: mce (CDI07_06050).
Step 3: (R)-Methylmalonyl-CoA <=> Succinyl-CoA (R00833, EC 5.4.99.2). Catalysed by methylmalonyl-CoA mutase, N-terminal domain: CDI07_06255; methylmalonyl-CoA mutase, C-terminal domain: CDI07_06060.

Further reactions
Acetyl-CoA => Acetoacetyl-CoA. 2 Acetyl-CoA <=> CoA + Acetoacetyl-CoA (R00238, EC 2.3.1.9). Catalysed by acetyl-CoA C-acetyltransferase: CDI07_08325.
(2S)-Ethylmalonyl-CoA <=> (2R)-Ethylmalonyl-CoA (R09979, EC 5.1.99.1). Catalysed by methylmalonyl-CoA/ethylmalonyl-CoA epimerase: mce.
D-Ribulose 1,5-bisphosphate => 2-Phosphoglycolate + 3-Phospho-D-glycerate. D-Ribulose 1,5-bisphosphate + Oxygen <=> 3-Phospho-D-glycerate + 2-Phosphoglycolate (R03140, EC 4.1.1.39). Catalysed by ribulose-bisphosphate carboxylase large chain: rbcL (CDI07_06755).
2-Phosphoglycolate => Glycolate. 2-Phosphoglycolate + H2O <=> Glycolate + Orthophosphate (R01334, EC 3.1.3.18). Catalysed by phosphoglycolate phosphatase: CDI07_02380; phosphoglycolate phosphatase: CDI07_10020.
Glyoxylate + L-Glutamate => 2-Oxoglutarate + Glycine. Glycine + 2-Oxoglutarate <=> Glyoxylate + L-Glutamate (R00372, EC 2.6.1.-). Catalysed by 2-aminoadipate transaminase: CDI07_08300; glyoxylate aminotransferase: CDI07_01870.
Glyoxylate => Glycine. L-Alanine + Glyoxylate <=> Pyruvate + Glycine (R00369, EC 2.6.1.-). Catalysed by 2-aminoadipate transaminase: CDI07_08300; glyoxylate aminotransferase: CDI07_01870.
Glycine => L-Serine. 5,10-Methylenetetrahydrofolate + Glycine + H2O <=> Tetrahydrofolate + L-Serine (R00945, EC 2.1.2.1). Catalysed by glycine hydroxymethyltransferase: CDI07_04735.
Hydroxypyruvate => D-Glycerate. D-Glycerate + NAD+ <=> Hydroxypyruvate + NADH + H+ (R01388, EC 1.1.1.26). Catalysed by glyoxylate reductase: CDI07_03505, CDI07_05385.
Glycine => Ammonia. Glycine + Tetrahydrofolate + NAD+ <=> 5,10-Methylenetetrahydrofolate + Ammonia + CO2 + NADH + H+ (R01221, EC 1.4.1.27). Catalysed by glycine cleavage system P protein (glycine dehydrogenase) subunit 1: CDI07_01970; glycine cleavage system P protein (glycine dehydrogenase) subunit 2: CDI07_01965; glycine cleavage system T protein (aminomethyltransferase): gcvT (CDI07_07215); glycine cleavage system H protein: gcvH (CDI07_07030).
Glycolate <=> Glyoxylate. Glycolate + NAD+ <=> Glyoxylate + NADH + H+ (R00717, EC 1.1.1.26). Catalysed by glyoxylate reductase: CDI07_03505, CDI07_05385.
L-Glutamate => L-Glutamine. ATP + L-Glutamate + Ammonia <=> ADP + Orthophosphate + L-Glutamine (R00253, EC 6.3.1.2). Catalysed by glutamine synthetase: glnA (CDI07_09785).
D-Glycerate => 2-Phospho-D-glycerate. D-Glycerate + ATP <=> 2-Phospho-D-glycerate + ADP (R08572, EC 2.7.1.165). Catalysed by glycerate 2-kinase: CDI07_06635.

Modules complete in this genome
Pentose bisphosphate pathway (nucleoside degradation), archaea, nucleoside/NMP => 3-PGA/glycerone phosphate (M00968)
